Streptomycin biosynthesis in Zea mays
Subsystem of iRS1563 (opencobra/m_model_collection), a genome-scale metabolic model of Zea mays. It holds 3 reactions and 3 genes.
The model file names no subsystems; reactions are grouped by the subsystem or pathway that their identifiers have in BiGG, VMH, KEGG or MetaCyc, so a group may be only a fragment of its pathway.

- 1D-myo-Inositol 3-phosphate + H2O → Orthophosphate + myo-Inositol in the cytoplasm. 1D-myo-Inositol 3-phosphate phosphohydrolase, encoded by LOC100274311.
- dTDP-glucose ⇌ 4,6-Dideoxy-4-oxo-dTDP-D-glucose + H2O in the cytoplasm. dTDPglucose 4,6-hydro-lyase, encoded by LOC100382372.
- 1D-myo-Inositol 3-phosphate → D-Glucose 6-phosphate in the cytoplasm. 1D-myo-inositol-3-phosphate lyase (isomerizing), encoded by LOC100191764.